Organism: Escherichia coli O55:H7 str. CB9615
Category: Metabolic
Propagated by homology from PW001893

Description:
PreQ0 or 7-cyano-7-carbaguanine is biosynthesized by degrading GTP. GTP first interacts with water through a GTP cyclohydrolase resulting in the release of a formate, a hydrogen ion and a 7,8-dihydroneopterin 3'-triphosphate. The latter compound then interacts with water through a 6-carboxy-5,6,7,8-tetrahydropterin synthase resulting in a acetaldehyde, triphosphate, 2 hydrogen ion and 6-carboxy-5,6,7,8-tetrahydropterin. The latter compound then reacts spontaneously with a hydrogen ion resulting in the release of a ammonium molecule and a 7-carboxy-7-deazaguanine. This compound then interacts with ATP and ammonium through 7-cyano-7-deazaguanine synthase resulting in the release of water, phosphate, ADP, hydrogen ion and a 7-cyano-7-carbaguanine. The degradation of 7-cyano-7-deazaguanine can lead to produce a preQ1 or a queuine by reacting with 3 hydrogen ions and 2 NADPH through a 7-cyano-7-deazaguanine reductase. PreQ1 then interacts with a guanine 34 in tRNA through a tRNA-guanine transglycosylase resulting in a release of a guanine and a 7-aminomethyl-7-deazaguanosine 34 in tRNA. This nucleic acid then interacts with SAM through a S-adenosylmethionine tRNA ribosyltransferase-isomerase resulting in a release of a hydrogen ion, L-methionine, adenine and an epoxyqueuosine

Pathway: PreQ0 Metabolism (PW494660)